Transport, Outer Membrane Porin in an organism or community that the file does not name
Subsystem of NT5068 (franciscozorrilla/melanie_screen_GEMs), a genome-scale metabolic model of an organism or community that the file does not name. It holds 44 reactions and 1 gene.
The model file names no subsystems; reactions are grouped by the subsystem or pathway that their identifiers have in BiGG, VMH, KEGG or MetaCyc, so a group may be only a fragment of its pathway.

1. 3 hydroxyphenylacetic acid transport via diffusion extracellular to periplasm
   3 Hydroxyphenylacetic acid [extracellular space] <-> 3 Hydroxyphenylacetic acid [periplasm]
   Genes: NZ_CP019962_1_1326

2. N-Acetyl-D-glucosamine transport via diffusion (extracellular to periplasm)
   N-Acetyl-D-glucosamine [extracellular space] <-> N-Acetyl-D-glucosamine [periplasm]

3. Adenine transport via diffusion (extracellular to periplasm)
   Adenine [extracellular space] <-> Adenine [periplasm]

4. GlcNAc-anhMurNAc transport via diffusion (extracellular to periplasm)
   N-Acetyl-D-glucosamine(anhydrous)N-Acetylmuramic acid [extracellular space] <-> N-Acetyl-D-glucosamine(anhydrous)N-Acetylmuramic acid [periplasm]

5. L-aspartate transport via diffusion (extracellular to periplasm)
   L-Aspartate [extracellular space] <-> L-Aspartate [periplasm]

6. Calcium (Ca+2) transport via diffusion (extracellular to periplasm), EC 3.6.3.8
   Calcium [extracellular space] <-> Calcium [periplasm]

7. Cadmium (Cd+2) transport via diffusion (extracellular to periplasm)
   Cadmium [extracellular space] <-> Cadmium [periplasm]

8. Choline transport via diffusion (extracellular to periplasm)
   Choline [extracellular space] <-> Choline [periplasm]

9. Chloride (Cl-1) transport via diffusion (extracellular to periplasm)
   Chloride [extracellular space] <-> Chloride [periplasm]

10. L-carnitine transport via diffusion (extracellular to periplasm)
   L-Carnitine [extracellular space] <-> L-Carnitine [periplasm]

11. Copper (Cu+2) transport via diffusion (extracellular to periplasm)
   Cu2+ [extracellular space] <-> Cu2+ [periplasm]

12. D-arabinose transport via diffusion (extracellular to periplasm)
   D Arabinose [extracellular space] <-> D Arabinose [periplasm]
   Genes: NZ_CP019962_1_1326

13. D-fructose transport via diffusion (extracellular to periplasm)
   D-Fructose [extracellular space] <-> D-Fructose [periplasm]

14. Glycero-3-phosphocholine transport via diffusion (extracellular to periplasm)
   Sn-Glycero-3-phosphocholine [extracellular space] <-> Sn-Glycero-3-phosphocholine [periplasm]

15. Glycero-3-phospho-1-inositol transport via diffusion (extracellular to periplasm)
   Sn-Glycero-3-phospho-1-inositol [extracellular space] <-> Sn-Glycero-3-phospho-1-inositol [periplasm]

16. Glycerophosphserine transport via diffusion (extracellular to periplasm)
   Glycerophosphoserine [extracellular space] <-> Glycerophosphoserine [periplasm]

17. L-galactonate transport via diffusion (extracellular to periplasm)
   L-Galactonate [extracellular space] <-> L-Galactonate [periplasm]

18. Gamma-butyrobetaine transport via diffusion (extracellular to periplasm)
   Gamma-butyrobetaine [extracellular space] <-> Gamma-butyrobetaine [periplasm]

19. Glucose transport via diffusion (extracellular to periplasm)
   D-Glucose [extracellular space] <-> D-Glucose [periplasm]

20. Glycine betaine transport via diffusion (extracellular to periplasm)
   Glycine betaine [extracellular space] <-> Glycine betaine [periplasm]

21. Glycine transport via diffusion (extracellular to periplasm)
   Glycine [extracellular space] <-> Glycine [periplasm]

22. H2O transport via diffusion (extracellular to periplasm)
   H2O [extracellular space] <-> H2O [periplasm]
   Genes: none (spontaneous)

23. L-isoleucine transport via diffusion (extracellular to periplasm)
   L-Isoleucine [extracellular space] <-> L-Isoleucine [periplasm]

24. Potassium transport via diffusion (extracellular to periplasm)
   Potassium [extracellular space] <-> Potassium [periplasm]

25. Melibiose transport via diffusion (extracellular to periplasm)
   Melibiose [extracellular space] <-> Melibiose [periplasm]

26. L-methionine transport via diffusion (extracellular to periplasm)
   L-Methionine [extracellular space] <-> L-Methionine [periplasm]

27. Mannitol transport via diffusion (extracellular to periplasm)
   D-Mannitol [extracellular space] <-> D-Mannitol [periplasm]

28. Nitrious oxide transport via diffusion (extracellular to periplasm)
   Nitrous oxide [extracellular space] <-> Nitrous oxide [periplasm]

29. Ammonia transport via diffusion (extracellular to periplasm)
   Ammonium [extracellular space] <-> Ammonium [periplasm]
   Genes: none (spontaneous)

30. Nitrite transport via diffusion (extracellular to periplasm)
   Nitrite [extracellular space] <-> Nitrite [periplasm]

31. Ornithine transport via diffusion (extracellular to periplasm)
   Ornithine [extracellular space] <-> Ornithine [periplasm]

32. Phosphate transport via diffusion (extracellular to periplasm)
   Phosphate [extracellular space] <-> Phosphate [periplasm]

33. Propionate transport via diffusion
   Propionate (n-C3:0) [extracellular space] <-> Propionate (n-C3:0) [periplasm]

34. L-Prolinylglycine transport via diffusion (extracellular to periplasm)
   L-Prolinylglycine [extracellular space] <-> L-Prolinylglycine [periplasm]

35. L-proline transport via diffusion (extracellular to periplasm)
   L-Proline [extracellular space] <-> L-Proline [periplasm]

36. Putrescine transport via diffusion (extracellular to periplasm)
   Putrescine [extracellular space] <-> Putrescine [periplasm]

37. Raffinose transport transport via diffusion extracellular to periplasm
   Raffinose [extracellular space] <-> Raffinose [periplasm]
   Genes: NZ_CP019962_1_1326

38. Ribose transport via diffusion (extracellular to periplasm)
   D-Ribose [extracellular space] <-> D-Ribose [periplasm]

39. D-sorbitol transport via diffusion (extracellular to periplasm)
   D-Sorbitol [extracellular space] <-> D-Sorbitol [periplasm]

40. L-serine transport via diffusion (extracellular to periplasm)
   L-Serine [extracellular space] <-> L-Serine [periplasm]

41. Sulfite transport via diffusion (extracellular to periplasm)
   Sulfite [extracellular space] <-> Sulfite [periplasm]

42. Sucrose transport transport via diffusion (extracellular to periplasm)
   Sucrose [extracellular space] <-> Sucrose [periplasm]

43. Tetrathionate transport via diffusion extracellular to periplasm
   Tetrathionate [extracellular space] <-> Tetrathionate [periplasm]

44. L-xylulose transport via diffusion (extracellular to periplasm)
   L-Xylulose [extracellular space] <-> L-Xylulose [periplasm]